L-ascorbate degradation III in Phaeodactylum tricornutum
Subsystem of 16bestgem Phaeodactylum tricornutum, a genome-scale metabolic model of Phaeodactylum tricornutum. It holds 3 reactions and 6 genes.

reaction | equation | compartment | EC | gene rule | PMID
RXN-12440: l-ascorbate peroxidase | 2 L-ascorbate + hydrogen peroxide -> L-ascorbate + dehydroascorbate + 2 H2O | cytosol | - | (PHATRDRAFT_47395 and PHATRDRAFT_54731) or (PHATRDRAFT_47395) or (PHATRDRAFT_54731) or (PHATRDRAFT_13174) or (PHATRDRAFT_46616) or (PHATRDRAFT_48286 and PHATRDRAFT_48278) | -
RXN-12869 | dioxygen + 2 dehydroascorbate -> 2 cyclic-2,3-O-oxalyl-L-threonate | cytosol | - | - | -
RXN-12872 | cyclic-2,3-O-oxalyl-L-threonate -> cyclic- 3,4-O-oxalyl-L-threonate | cytosol | - | - | -

Genes: PHATRDRAFT_47395, PHATRDRAFT_54731, PHATRDRAFT_13174, PHATRDRAFT_46616, PHATRDRAFT_48286, PHATRDRAFT_48278